Cardiolipin Biosynthesis CL(20:2(11Z,14Z)/20:5(5Z,8Z,11Z,14Z,17Z)/18:0/22:5(7Z,10Z,13Z,16Z,19Z)) (SMP0337473)

Organism: Mus musculus
Category: Metabolite Pathway / Metabolic

Summary
Cardiolipin (CL) is an important component of the inner mitochondrial membrane where it constitutes about 20% of the total lipid composition. It is essential for the optimal function of numerous enzymes that are involved in mitochondrial energy metabolism (Wikipedia). Cardiolipin biosynthesis occurs mainly in the mitochondria, but there also exists an alternative synthesis route for CDP-diacylglycerol that takes place in the endoplasmic reticulum. This second route may supplement this pathway. All membrane-localized enzymes are coloured dark green in the image. First, dihydroxyacetone phosphate (or glycerone phosphate) from glycolysis is used by the cytosolic enzyme glycerol-3-phosphate dehydrogenase [NAD(+)] to synthesize sn-glycerol 3-phosphate. Second, the mitochondrial outer membrane enzyme glycerol-3-phosphate acyltransferase esterifies an acyl-group to the sn-1 position of sn-glycerol 3-phosphate to form 1-acyl-sn-glycerol 3-phosphate (lysophosphatidic acid or LPA). Third, the enzyme 1-acyl-sn-glycerol-3-phosphate acyltransferase converts LPA into phosphatidic acid (PA or 1,2-diacyl-sn-glycerol 3-phosphate) by esterifying an acyl-group to the sn-2 position of the glycerol backbone. PA is then transferred to the inner mitochondrial membrane to continue cardiolipin synthesis. Fourth, magnesium-dependent phosphatidate cytidylyltransferase catalyzes the conversion of PA into CDP-diacylglycerol. Fifth, CDP-diacylglycerol--glycerol-3-phosphate 3-phosphatidyltransferase synthesizes phosphatidylglycerophosphate (PGP). Sixth, phosphatidylglycerophosphatase and protein-tyrosine phosphatase dephosphorylates PGP to form phosphatidylglycerol (PG). Last, cardiolipin synthase catalyzes the synthesis of cardiolipin by transferring a phosphatidyl group from a second CDP-diacylglycerol to PG. It requires a divalent metal cation cofactor.

Reactions among these elements
1. Dihydroxyacetone phosphate + NADH => Glycerol 3-phosphate + NAD; catalysed by Glycerol-3-phosphate dehydrogenase [NAD(+)], cytoplasmic (Gpd1)
2. Eicosadienoyl-CoA + Glycerol 3-phosphate => Coenzyme A + LysoPA(20:2(11Z,14Z)/0:0); catalysed by Glycerol-3-phosphate acyltransferase (Gpam)
3. LysoPA(20:2(11Z,14Z)/0:0) + Eicosapentaenoyl-CoA => Coenzyme A + PA(20:2(11Z,14Z)/20:5(5Z,8Z,11Z,14Z,17Z)); catalysed by 1-Acyl-sn-glycerol-3-phosphate acyltransferase epsilon

Proteins
Glycerol-3-phosphate dehydrogenase [NAD(+)], cytoplasmic (Gpd1, P13707); Glycerol-3-phosphate dehydrogenase [NAD(+)], cytoplasmic (Gpd1, Q5DTS5); 1-Acyl-sn-glycerol-3-phosphate acyltransferase epsilon (Agpat5, Q9D1E8); 1-acyl-sn-glycerol-3-phosphate acyltransferase epsilon (Agpat5, Q8CGN6); Phosphatidate cytidylyltransferase 2 (Cds2, Q99L43); Phosphatidate cytidylyltransferase 2 (Cds2, Q6NSU1); CDP-diacylglycerol--glycerol-3-phosphate 3-phosphatidyltransferase, mitochondrial (Pgs1, Q8BHF7); CDP-diacylglycerol--glycerol-3-phosphate 3-phosphatidyltransferase, mitochondrial (Pgs1, Q8R4R7); Phosphatidylglycerophosphatase and protein-tyrosine phosphatase 1 (Ptpmt1, Q66GT5); Phosphatidylglycerophosphatase and protein-tyrosine phosphatase 1 (Ptpmt1, Q9D622); Glycerol-3-phosphate acyltransferase; Cardiolipin synthase

Genes in the diagram
Gpam, Crls1

Metabolites
CDP-DG(18:0/22:5(7Z,10Z,13Z,16Z,19Z)); Coenzyme A; Cytidine monophosphate; Cytidine triphosphate; Dihydroxyacetone phosphate; Eicosadienoyl-CoA; Eicosapentaenoyl-CoA; Glycerol 3-phosphate; Hydrogen Ion; LysoPA(20:2(11Z,14Z)/0:0); NAD; NADH; PA(20:2(11Z,14Z)/20:5(5Z,8Z,11Z,14Z,17Z)); PG(16:0/16:0); Phosphate; Pyrophosphate; Water

References
PMID 3027100, PMID 3755721, PMID 3015943, PMID 1721057, PMID 16682971, PMID 16141072